A KEGG organism pathway
Organism: Serratia rubidaea (Prokaryotes > Bacteria > Enterobacteria > Serratia) (part 3 of 3)
The steps and any description are KEGG's general ones. This genome's genes are matched to them by orthology.

## Further reactions
- L-Glutamate 5-semialdehyde <=> L-Glutamyl 5-phosphate. L-Glutamate 5-semialdehyde + Orthophosphate + NADP+ <=> L-Glutamyl 5-phosphate + NADPH + H+ (R03313, EC 1.2.1.41). Catalysed by glutamate-5-semialdehyde dehydrogenase: AXX16_4185.
- N-Acetyl-L-glutamate 5-semialdehyde <=> N-Acetyl-L-glutamate 5-phosphate. N-Acetyl-L-glutamate 5-semialdehyde + Orthophosphate + NADP+ <=> N-Acetyl-L-glutamate 5-phosphate + NADPH + H+ (R03443, EC 1.2.1.38). Catalysed by N-acetyl-gamma-glutamyl-phosphate reductase: AXX16_0684.
- L-Ornithine <=> Putrescine. L-Ornithine <=> Putrescine + CO2 (R00670, EC 4.1.1.17). Catalysed by ornithine decarboxylase: AXX16_1288.
- S-Adenosylmethioninamine + Putrescine <=> Spermidine. S-Adenosylmethioninamine + Putrescine <=> 5'-Methylthioadenosine + Spermidine (R01920, EC 2.5.1.16). Catalysed by spermidine synthase: AXX16_1359.
- sn-Glycerol 3-phosphate <=> Glycerone phosphate. sn-Glycerol 3-phosphate + NAD+ <=> Glycerone phosphate + NADH + H+ (R00842, EC 1.1.1.94). Catalysed by glycerol-3-phosphate dehydrogenase (NAD(P)+): AXX16_0651.
- sn-Glycerol 3-phosphate <=> Glycerone phosphate. sn-Glycerol 3-phosphate + NADP+ <=> Glycerone phosphate + NADPH + H+ (R00844, EC 1.1.1.94). Catalysed by glycerol-3-phosphate dehydrogenase (NAD(P)+): AXX16_0651.
- sn-Glycerol 3-phosphate <=> Glycerone phosphate. sn-Glycerol 3-phosphate + FAD <=> Glycerone phosphate + FADH2 (R00848, EC 1.1.5.3). Catalysed by glycerol-3-phosphate dehydrogenase: AXX16_0772.
- sn-Glycerol 3-phosphate <=> 1-Acyl-sn-glycerol 3-phosphate. sn-Glycerol 3-phosphate + Acyl-CoA <=> 1-Acyl-sn-glycerol 3-phosphate + CoA (R00851, EC 2.3.1.15). Catalysed by glycerol-3-phosphate O-acyltransferase: AXX16_0944.
- sn-Glycerol 3-phosphate <=> 1-Acyl-sn-glycerol 3-phosphate. Acyl phosphate + sn-Glycerol 3-phosphate <=> 1-Acyl-sn-glycerol 3-phosphate + Orthophosphate (R12241, EC 2.3.1.275). Catalysed by acyl phosphate:glycerol-3-phosphate acyltransferase: AXX16_1125.
- D-Ribulose 5-phosphate <=> D-Xylulose 5-phosphate (R01529, EC 5.1.3.1). Catalysed by ribulose-phosphate 3-epimerase: AXX16_0812.
- 2-Polyprenyl-6-methoxyphenol <=> 2-Polyprenyl-6-methoxy-1,4-benzoquinone. 2-Polyprenyl-6-methoxyphenol + Oxygen <=> 2-Polyprenyl-6-methoxy-1,4-benzoquinone + H2O (R08773, EC 1.14.13.-). Catalysed by 2-octaprenyl-6-methoxyphenol hydroxylase: AXX16_1430.
- 2-Polyprenyl-6-methoxy-1,4-benzoquinone <=> 2-Polyprenyl-3-methyl-6-methoxy-1,4-benzoquinone. 2-Polyprenyl-6-methoxy-1,4-benzoquinone + S-Adenosyl-L-methionine <=> 2-Polyprenyl-3-methyl-6-methoxy-1,4-benzoquinone + S-Adenosyl-L-homocysteine (R08774). Catalysed by demethylmenaquinone methyltransferase / 2-methoxy-6-polyprenyl-1,4-benzoquinol methylase: AXX16_0302.
- 2-Polyprenyl-3-methyl-6-methoxy-1,4-benzoquinone <=> 2-Polyprenyl-3-methyl-5-hydroxy-6-methoxy-1,4-benzoquinone. 2-Polyprenyl-3-methyl-6-methoxy-1,4-benzoquinone + Reduced acceptor + Oxygen <=> 2-Polyprenyl-3-methyl-5-hydroxy-6-methoxy-1,4-benzoquinone + Acceptor + H2O (R08775, EC 1.14.13.-). Catalysed by 3-demethoxyubiquinol 3-hydroxylase: AXX16_3963.
- D-Fructose 6-phosphate <=> D-Fructose 1,6-bisphosphate. ATP + D-Fructose 6-phosphate <=> ADP + D-Fructose 1,6-bisphosphate (R00756, EC 2.7.1.11). Catalysed by 6-phosphofructokinase 1: AXX16_0659.
- D-Fructose 1,6-bisphosphate <=> Glycerone phosphate + D-Glyceraldehyde 3-phosphate (R01068, EC 4.1.2.13). Catalysed by fructose-bisphosphate aldolase, class II: AXX16_1419; fructose-bisphosphate aldolase, class I: AXX16_1744.
- D-Glyceraldehyde 3-phosphate <=> Glycerone phosphate (R01015, EC 5.3.1.1). Catalysed by triosephosphate isomerase (TIM): AXX16_0661.
- D-Glyceraldehyde 3-phosphate <=> 3-Phospho-D-glyceroyl phosphate. D-Glyceraldehyde 3-phosphate + Orthophosphate + NAD+ <=> 3-Phospho-D-glyceroyl phosphate + NADH + H+ (R01061, EC 1.2.1.12). Catalysed by glyceraldehyde 3-phosphate dehydrogenase (phosphorylating): AXX16_2652, AXX16_2822.
- D-Glyceraldehyde 3-phosphate + D-Fructose 6-phosphate <=> D-Erythrose 4-phosphate + D-Xylulose 5-phosphate. D-Fructose 6-phosphate + D-Glyceraldehyde 3-phosphate <=> D-Erythrose 4-phosphate + D-Xylulose 5-phosphate (R01067, EC 2.2.1.1). Catalysed by transketolase: AXX16_1411, AXX16_1808, AXX16_1963, AXX16_1964, AXX16_2790, AXX16_2791.
- D-Glyceraldehyde 3-phosphate + Sedoheptulose 7-phosphate <=> D-Xylulose 5-phosphate + D-Ribose 5-phosphate. Sedoheptulose 7-phosphate + D-Glyceraldehyde 3-phosphate <=> D-Ribose 5-phosphate + D-Xylulose 5-phosphate (R01641, EC 2.2.1.1). Catalysed by transketolase: AXX16_1411, AXX16_1808, AXX16_1963, AXX16_1964, AXX16_2790, AXX16_2791.
- D-Ribose 5-phosphate <=> 5-Phospho-alpha-D-ribose 1-diphosphate. ATP + D-Ribose 5-phosphate <=> AMP + 5-Phospho-alpha-D-ribose 1-diphosphate (R01049, EC 2.7.6.1). Catalysed by ribose-phosphate pyrophosphokinase: AXX16_0850, AXX16_2556.
- D-Glyceraldehyde 3-phosphate + Sedoheptulose 7-phosphate <=> D-Erythrose 4-phosphate + D-Fructose 6-phosphate. Sedoheptulose 7-phosphate + D-Glyceraldehyde 3-phosphate <=> D-Erythrose 4-phosphate + D-Fructose 6-phosphate (R08575, EC 2.2.1.2). Catalysed by transaldolase: AXX16_1809, AXX16_4475.
- D-Fructose 6-phosphate <=> D-Fructose 1,6-bisphosphate. D-Fructose 1,6-bisphosphate + H2O <=> D-Fructose 6-phosphate + Orthophosphate (R00762, EC 3.1.3.11). Catalysed by fructose-1,6-bisphosphatase II: AXX16_0666; fructose-1,6-bisphosphatase I: AXX16_0159.
- 2-Oxoadipate <=> Glutaryl-CoA. 2-Oxoadipate + CoA + NAD+ <=> Glutaryl-CoA + CO2 + NADH + H+ (R01933, EC 1.2.1.-). Catalysed by dihydrolipoyl dehydrogenase: AXX16_1340; 2-oxoglutarate dehydrogenase E2 component (dihydrolipoamide succinyltransferase): AXX16_3908.
- Indole <=> L-Tryptophan. L-Serine + Indole <=> L-Tryptophan + H2O (R00674, EC 4.2.1.20). Catalysed by tryptophan synthase alpha chain: AXX16_2702; tryptophan synthase beta chain: AXX16_2703.
- S-Adenosyl-L-methionine <=> S-Adenosylmethioninamine. S-Adenosyl-L-methionine + H+ <=> S-Adenosylmethioninamine + CO2 (R00178, EC 4.1.1.50). Catalysed by S-adenosylmethionine decarboxylase: AXX16_1358.
- Shikimate <=> 3-Dehydroshikimate. Shikimate + PQQ <=> 3-Dehydroshikimate + PQQH2 (R02415, EC 1.1.5.8). Catalysed by quinate dehydrogenase (quinone): AXX16_2877, AXX16_3488.
- Urea <=> Urea-1-carboxylate. ATP + Urea + HCO3- <=> ADP + Orthophosphate + Urea-1-carboxylate (R00774, EC 6.3.4.6). Catalysed by urea/guanidine carboxylase: AXX16_3763.
- Urea-1-carboxylate <=> CO2. Urea-1-carboxylate + H2O <=> 2 CO2 + 2 Ammonia (R00005, EC 3.5.1.54). Catalysed by allophanate hydrolase: AXX16_3764.
- L-Arginine <=> Agmatine. L-Arginine <=> Agmatine + CO2 (R00566, EC 4.1.1.19). Catalysed by arginine decarboxylase: AXX16_1242; arginine decarboxylase: AXX16_1391.
- Agmatine <=> Putrescine. Agmatine + H2O <=> Putrescine + Urea (R01157, EC 3.5.3.11). Catalysed by agmatinase: AXX16_1392.
- Prephenate <=> 3-(4-Hydroxyphenyl)pyruvate. Prephenate + NAD+ <=> 3-(4-Hydroxyphenyl)pyruvate + CO2 + NADH + H+ (R01728, EC 1.3.1.12). Catalysed by chorismate mutase / prephenate dehydrogenase: AXX16_4260.
- Isocitrate <=> Oxalosuccinate. Isocitrate + NADP+ <=> Oxalosuccinate + NADPH + H+ (R01899, EC 1.1.1.42). Catalysed by isocitrate dehydrogenase: AXX16_3255.
- Oxalosuccinate <=> 2-Oxoglutarate. Oxalosuccinate <=> 2-Oxoglutarate + CO2 (R00268, EC 1.1.1.42). Catalysed by isocitrate dehydrogenase: AXX16_3255.
- (S)-Malate <=> Oxaloacetate. (S)-Malate + Quinone <=> Oxaloacetate + Hydroquinone (R00361, EC 1.1.5.4). Catalysed by malate dehydrogenase (quinone): AXX16_3649.
- (S)-Malate <=> Fumarate. (S)-Malate <=> Fumarate + H2O (R01082, EC 4.2.1.2). Catalysed by fumarate hydratase, class I: AXX16_1330; fumarate hydratase, class II: AXX16_2756.
- D-Glucose 1-phosphate <=> alpha-D-Glucose 6-phosphate (R00959, EC 5.4.2.2). Catalysed by phosphoglucomutase: AXX16_3938.
- alpha-D-Glucose 6-phosphate <=> beta-D-Glucose 6-phosphate (R02739, EC 5.1.3.15, 5.3.1.9). Catalysed by glucose-6-phosphate 1-epimerase: AXX16_2651; glucose-6-phosphate isomerase: AXX16_0929.
- beta-D-Glucose 6-phosphate <=> D-Glucono-1,5-lactone 6-phosphate. beta-D-Glucose 6-phosphate + NADP+ <=> D-Glucono-1,5-lactone 6-phosphate + NADPH + H+ (R02736, EC 1.1.1.363, 1.1.1.49). Catalysed by glucose-6-phosphate 1-dehydrogenase: AXX16_2615.
- D-Glucono-1,5-lactone 6-phosphate <=> 6-Phospho-D-gluconate. D-Glucono-1,5-lactone 6-phosphate + H2O <=> 6-Phospho-D-gluconate (R02035, EC 3.1.1.31). Catalysed by 6-phosphogluconolactonase: AXX16_1035, AXX16_3862.
- 6-Phospho-D-gluconate <=> D-Ribulose 5-phosphate. 6-Phospho-D-gluconate + NADP+ <=> D-Ribulose 5-phosphate + CO2 + NADPH + H+ (R01528, EC 1.1.1.44). Catalysed by 6-phosphogluconate dehydrogenase: AXX16_3582.
- 6-Phospho-D-gluconate <=> D-Ribulose 5-phosphate. 6-Phospho-D-gluconate + NAD+ <=> D-Ribulose 5-phosphate + CO2 + NADH + H+ (R10221, EC 1.1.1.343). Catalysed by 6-phosphogluconate dehydrogenase: AXX16_3582.
- beta-D-Glucose 6-phosphate <=> D-Glucono-1,5-lactone 6-phosphate. beta-D-Glucose 6-phosphate + NAD+ <=> D-Glucono-1,5-lactone 6-phosphate + NADH + H+ (R10907, EC 1.1.1.363). Catalysed by glucose-6-phosphate 1-dehydrogenase: AXX16_2615.
- alpha-D-Glucose 6-phosphate <=> beta-D-Fructose 6-phosphate (R02740, EC 5.3.1.9). Catalysed by glucose-6-phosphate isomerase: AXX16_0929.
- alpha-D-Glucose 6-phosphate <=> D-Fructose 6-phosphate (R13199, EC 5.3.1.9). Catalysed by glucose-6-phosphate isomerase: AXX16_0929.
- D-Glucose 1-phosphate <=> D-Glucose 6-phosphate (R08639, EC 5.4.2.2). Catalysed by phosphoglucomutase: AXX16_3938.
- D-Glucose 6-phosphate <=> D-Glucose. ATP + D-Glucose <=> ADP + D-Glucose 6-phosphate (R00299, EC 2.7.1.2). Catalysed by glucokinase: AXX16_1880.
- D-Glucose <=> D-Glucono-1,5-lactone. D-Glucose + Quinone <=> D-Glucono-1,5-lactone + Hydroquinone (R00305, EC 1.1.5.9). Catalysed by glucose dehydrogenase: AXX16_3216.
- D-Glucono-1,5-lactone <=> D-Gluconic acid. D-Glucono-1,5-lactone + H2O <=> D-Gluconic acid (R01519, EC 3.1.1.17). Catalysed by gluconolactonase: AXX16_3565.
- D-Gluconic acid <=> 6-Phospho-D-gluconate. ATP + D-Gluconic acid <=> ADP + 6-Phospho-D-gluconate (R01737, EC 2.7.1.12). Catalysed by gluconokinase: AXX16_0767, AXX16_0921.
- D-Glucose <=> D-Glucono-1,5-lactone. D-Glucose + Ubiquinone <=> D-Glucono-1,5-lactone + Ubiquinol (R06620, EC 1.1.5.2). Catalysed by quinoprotein glucose dehydrogenase: AXX16_2870.
- D-Glucose 6-phosphate <=> D-Fructose 6-phosphate (R00771, EC 5.3.1.9). Catalysed by glucose-6-phosphate isomerase: AXX16_0929.
- 1D-myo-Inositol 3-phosphate <=> myo-Inositol. 1D-myo-Inositol 3-phosphate + H2O <=> myo-Inositol + Orthophosphate (R01187, EC 3.1.3.25). Catalysed by myo-inositol-1(or 4)-monophosphatase: AXX16_0528, AXX16_1681.
- myo-Inositol <=> 2,4,6/3,5-Pentahydroxycyclohexanone. myo-Inositol + NAD+ <=> 2,4,6/3,5-Pentahydroxycyclohexanone + NADH + H+ (R01183, EC 1.1.1.18). Catalysed by myo-inositol 2-dehydrogenase / D-chiro-inositol 1-dehydrogenase: AXX16_0761, AXX16_2801.
- Starch <=> D-Glucose 1-phosphate. Starch + Orthophosphate <=> Amylose + D-Glucose 1-phosphate (R02111, EC 2.4.1.1). Catalysed by glycogen phosphorylase: AXX16_0778; 4-alpha-glucanotransferase: AXX16_0779.
- L-Homoserine <=> O-Succinyl-L-homoserine. Succinyl-CoA + L-Homoserine <=> CoA + O-Succinyl-L-homoserine (R01777, EC 2.3.1.46). Catalysed by homoserine O-succinyltransferase/O-acetyltransferase: AXX16_0914.
- O-Succinyl-L-homoserine <=> Succinate + L-Cystathionine. O-Succinyl-L-homoserine + L-Cysteine <=> L-Cystathionine + Succinate (R03260, EC 2.5.1.48). Catalysed by cystathionine gamma-synthase: AXX16_0679.
- Succinate <=> Succinyl-CoA. ATP + Succinate + CoA <=> ADP + Orthophosphate + Succinyl-CoA (R00405, EC 6.2.1.5). Catalysed by succinyl-CoA synthetase alpha subunit: AXX16_3906; succinyl-CoA synthetase beta subunit: AXX16_3907.
- Succinate <=> Fumarate. Quinone + Succinate <=> Hydroquinone + Fumarate (R02164, EC 1.3.5.1). Catalysed by succinate dehydrogenase flavoprotein subunit: AXX16_3911; succinate dehydrogenase iron-sulfur subunit: AXX16_3910; succinate dehydrogenase membrane anchor subunit: AXX16_3913; succinate dehydrogenase flavoprotein subunit: AXX16_0209; succinate dehydrogenase iron-sulfur subunit: AXX16_0210; succinate dehydrogenase subunit C: AXX16_0211; succinate dehydrogenase subunit D: AXX16_0212.
- L-Threonine <=> Glycine. L-Threonine <=> Glycine + Acetaldehyde (R00751, EC 4.1.2.48). Catalysed by threonine aldolase: AXX16_3518.
- L-Threonine <=> 2-Oxobutanoate. L-Threonine <=> 2-Oxobutanoate + Ammonia (R00996, EC 4.3.1.19). Catalysed by threonine dehydratase: AXX16_0517, AXX16_0714, AXX16_2862.
- Penicillin <=> 6-Aminopenicillanate. Penicillin + H2O <=> Carboxylate + 6-Aminopenicillanate (R02170, EC 3.5.1.11). Catalysed by penicillin G amidase: AXX16_2026.
- Fe-coproporphyrin III <=> Coproporphyrin III. Fe-coproporphyrin III + 2 H+ <=> Coproporphyrin III + Fe2+ (R11329, EC 4.99.1.9). Catalysed by protoporphyrin/coproporphyrin ferrochelatase: AXX16_4035.
- Aminofructose 6-phosphate <=> Iminoerythrose 4-phosphate. Aminofructose 6-phosphate + D-Ribose 5-phosphate <=> Iminoerythrose 4-phosphate + Sedoheptulose 7-phosphate (R06590, EC 2.2.1.1). Catalysed by transketolase: AXX16_1411, AXX16_1808, AXX16_1963, AXX16_1964, AXX16_2790, AXX16_2791.
- AMP <=> ADP. ATP + AMP <=> 2 ADP (R00127, EC 2.7.4.3). Catalysed by adenylate kinase: AXX16_4039.
- IMP <=> 1-(5'-Phosphoribosyl)-5-formamido-4-imidazolecarboxamide. IMP + H2O <=> 1-(5'-Phosphoribosyl)-5-formamido-4-imidazolecarboxamide (R01127, EC 3.5.4.10). Catalysed by phosphoribosylaminoimidazolecarboxamide formyltransferase / IMP cyclohydrolase: AXX16_0248.
- IMP <=> Xanthosine 5'-phosphate. IMP + NAD+ + H2O <=> Xanthosine 5'-phosphate + NADH + H+ (R01130, EC 1.1.1.205). Catalysed by IMP dehydrogenase: AXX16_1711.
- Xanthosine 5'-phosphate <=> Xanthine. Xanthosine 5'-phosphate + Diphosphate <=> Xanthine + 5-Phospho-alpha-D-ribose 1-diphosphate (R02142, EC 2.4.2.22, 2.4.2.8). Catalysed by hypoxanthine phosphoribosyltransferase: AXX16_1364; xanthine phosphoribosyltransferase: AXX16_4189.
- Xanthosine 5'-phosphate <=> Xanthosine. Xanthosine 5'-phosphate + H2O <=> Xanthosine + Orthophosphate (R02719, EC 3.1.3.5). Catalysed by 5'-nucleotidase: AXX16_3953; 5'/3'-nucleotidase: AXX16_0009, AXX16_4313; 5'-nucleotidase / UDP-sugar diphosphatase: AXX16_4031.
- Xanthosine <=> Xanthine. Xanthosine + Orthophosphate <=> Xanthine + alpha-D-Ribose 1-phosphate (R02297, EC 2.4.2.1). Catalysed by purine-nucleoside phosphorylase: AXX16_4498; purine/pyrimidine-nucleoside phosphorylase: AXX16_4140.
- L-Asparagine <=> L-Aspartate. ATP + L-Aspartate + Ammonia <=> AMP + Diphosphate + L-Asparagine (R00483, EC 6.3.1.1). Catalysed by aspartate--ammonia ligase: AXX16_0562.
- L-Asparagine <=> L-Aspartate. L-Asparagine + H2O <=> L-Aspartate + Ammonia (R00485, EC 3.5.1.1). Catalysed by L-asparaginase: AXX16_2656, AXX16_3487; L-asparaginase / beta-aspartyl-peptidase: AXX16_3637.
- Sulfate <=> Adenylyl sulfate. ATP + Sulfate <=> Diphosphate + Adenylyl sulfate (R00529, EC 2.7.7.4). Catalysed by sulfate adenylyltransferase subunit 1: AXX16_4324; sulfate adenylyltransferase subunit 2: AXX16_4325.
- L-Asparagine <=> L-Aspartate. ATP + L-Aspartate + L-Glutamine + H2O <=> AMP + Diphosphate + L-Asparagine + L-Glutamate (R00578, EC 6.3.5.4). Catalysed by asparagine synthase (glutamine-hydrolysing): AXX16_3955.
- N-Acetylornithine <=> L-Ornithine. N-Acetylornithine + H2O <=> Acetate + L-Ornithine (R00669, EC 3.5.1.16). Catalysed by acetylornithine deacetylase: AXX16_0683.
- Ethanol <=> Acetaldehyde. Ethanol + NADP+ <=> Acetaldehyde + NADPH + H+ (R00746, EC 1.1.1.2). Catalysed by alcohol dehydrogenase (NADP+): AXX16_0968, AXX16_2858.
- Ethanol <=> Acetaldehyde. Ethanol + NAD+ <=> Acetaldehyde + NADH + H+ (R00754, EC 1.1.1.1). Catalysed by S-(hydroxymethyl)glutathione dehydrogenase / alcohol dehydrogenase: AXX16_3631; acetaldehyde dehydrogenase / alcohol dehydrogenase: AXX16_0496, AXX16_2677; alcohol dehydrogenase, propanol-preferring: AXX16_0930, AXX16_1282; alcohol dehydrogenase: AXX16_1664; alcohol / (R,R)-butanediol / aldehyde dehydrogenase: AXX16_3425.
- 5-Phosphoribosylamine <=> 5-Phospho-alpha-D-ribose 1-diphosphate. 5-Phosphoribosylamine + Diphosphate + L-Glutamate <=> L-Glutamine + 5-Phospho-alpha-D-ribose 1-diphosphate + H2O (R01072, EC 2.4.2.14). Catalysed by amidophosphoribosyltransferase: AXX16_1948.
- L-Leucine <=> 4-Methyl-2-oxopentanoate. L-Leucine + 2-Oxoglutarate <=> 4-Methyl-2-oxopentanoate + L-Glutamate (R01090, EC 2.6.1.42). Catalysed by branched-chain amino acid aminotransferase: AXX16_0712.
- Butanoyl-CoA <=> Crotonoyl-CoA. Butanoyl-CoA + NAD+ <=> Crotonoyl-CoA + NADH + H+ (R01171, EC 1.3.1.44). Catalysed by enoyl-[acyl-carrier protein] reductase / trans-2-enoyl-CoA reductase (NAD+): AXX16_2964.
- Phenyllactate <=> Phenylpyruvate. Phenyllactate + NAD+ <=> Phenylpyruvate + NADH + H+ (R01370, EC 1.1.1.237). Catalysed by hydroxycarboxylate dehydrogenase B: AXX16_3279.
- Phenyllactate <=> Phenylpyruvate. Phenyllactate + NADP+ <=> Phenylpyruvate + NADPH + H+ (R01371, EC 1.1.1.237). Catalysed by hydroxycarboxylate dehydrogenase B: AXX16_3279.
- alpha-D-Glucose <=> beta-D-Glucose (R01602, EC 5.1.3.3). Catalysed by aldose 1-epimerase: AXX16_3874.
- beta-D-Glucose <=> beta-D-Glucose 6-phosphate. ATP + beta-D-Glucose <=> ADP + beta-D-Glucose 6-phosphate (R01600, EC 2.7.1.2). Catalysed by glucokinase: AXX16_1880.
- Apo-[acyl-carrier protein] <=> Acyl-carrier protein. CoA + Apo-[acyl-carrier protein] <=> Adenosine 3',5'-bisphosphate + Acyl-carrier protein (R01625, EC 2.7.8.7). Catalysed by holo-[acyl-carrier protein] synthase: AXX16_1657, AXX16_2922; enterobactin synthetase component D / holo-[acyl-carrier protein] synthase: AXX16_2152.
- alpha-D-Glucose <=> alpha-D-Glucose 6-phosphate. ATP + alpha-D-Glucose <=> ADP + alpha-D-Glucose 6-phosphate (R01786, EC 2.7.1.2). Catalysed by glucokinase: AXX16_1880.
- (S)-3-Hydroxybutanoyl-CoA <=> Acetoacetyl-CoA. (S)-3-Hydroxybutanoyl-CoA + NAD+ <=> Acetoacetyl-CoA + NADH + H+ (R01975, EC 1.1.1.35). Catalysed by 3-hydroxyacyl-CoA dehydrogenase / enoyl-CoA hydratase / 3-hydroxybutyryl-CoA epimerase: AXX16_1906; 3-hydroxyacyl-CoA dehydrogenase / enoyl-CoA hydratase / 3-hydroxybutyryl-CoA epimerase / enoyl-CoA isomerase: AXX16_0289.
- N-Acetylornithine <=> N-Acetyl-L-glutamate 5-semialdehyde. N-Acetylornithine + 2-Oxoglutarate <=> N-Acetyl-L-glutamate 5-semialdehyde + L-Glutamate (R02283, EC 2.6.1.11). Catalysed by acetylornithine/N-succinyldiaminopimelate aminotransferase: AXX16_0832.
- Prunasin <=> Mandelonitrile. Prunasin + H2O <=> Mandelonitrile + D-Glucose (R02558, EC 3.2.1.21). Catalysed by beta-glucosidase: AXX16_3803.
- (R,R)-Butane-2,3-diol <=> (R)-Acetoin. (R,R)-Butane-2,3-diol + NAD+ <=> (R)-Acetoin + NADH + H+ (R02946, EC 1.1.1.4). Catalysed by alcohol / (R,R)-butanediol / aldehyde dehydrogenase: AXX16_3425.
- Prunasin <=> Amygdalin. Prunasin + D-Glucose <=> Amygdalin + H2O (R02985, EC 3.2.1.21). Catalysed by beta-glucosidase: AXX16_3803.
- (S)-3-Hydroxybutanoyl-CoA <=> Crotonoyl-CoA. (S)-3-Hydroxybutanoyl-CoA <=> Crotonoyl-CoA + H2O (R03026, EC 4.2.1.17). Catalysed by enoyl-CoA hydratase: AXX16_2187; 3-hydroxyacyl-CoA dehydrogenase / enoyl-CoA hydratase / 3-hydroxybutyryl-CoA epimerase: AXX16_1906; 3-hydroxyacyl-CoA dehydrogenase / enoyl-CoA hydratase / 3-hydroxybutyryl-CoA epimerase / enoyl-CoA isomerase: AXX16_0289.
- (R)-3-(4-Hydroxyphenyl)lactate <=> 3-(4-Hydroxyphenyl)pyruvate. (R)-3-(4-Hydroxyphenyl)lactate + NAD+ <=> 3-(4-Hydroxyphenyl)pyruvate + NADH + H+ (R03337, EC 1.1.1.237). Catalysed by hydroxycarboxylate dehydrogenase B: AXX16_3279.
- (R)-3-(4-Hydroxyphenyl)lactate <=> 3-(4-Hydroxyphenyl)pyruvate. (R)-3-(4-Hydroxyphenyl)lactate + NADP+ <=> 3-(4-Hydroxyphenyl)pyruvate + NADPH + H+ (R03339, EC 1.1.1.237). Catalysed by hydroxycarboxylate dehydrogenase B: AXX16_3279.
- (S,S)-Butane-2,3-diol <=> (S)-Acetoin. (S,S)-Butane-2,3-diol + NAD+ <=> (S)-Acetoin + NADH + H+ (R03707, EC 1.1.1.76). Catalysed by meso-butanediol dehydrogenase / (S,S)-butanediol dehydrogenase / diacetyl reductase: AXX16_3242.
- 5-Phosphoribosylamine <=> 5'-Phosphoribosylglycinamide. ATP + 5-Phosphoribosylamine + Glycine <=> ADP + Orthophosphate + 5'-Phosphoribosylglycinamide (R04144, EC 6.3.4.13). Catalysed by phosphoribosylamine---glycine ligase: AXX16_0249.
- 5'-Phosphoribosylglycinamide <=> 5'-Phosphoribosyl-N-formylglycinamide. 10-Formyltetrahydrofolate + 5'-Phosphoribosylglycinamide <=> Tetrahydrofolate + 5'-Phosphoribosyl-N-formylglycinamide (R04325, EC 2.1.2.2). Catalysed by phosphoribosylglycinamide formyltransferase 1: AXX16_1773.
- 5'-Phosphoribosyl-N-formylglycinamide <=> 2-(Formamido)-N1-(5'-phosphoribosyl)acetamidine. ATP + 5'-Phosphoribosyl-N-formylglycinamide + L-Glutamine + H2O <=> ADP + Orthophosphate + 2-(Formamido)-N1-(5'-phosphoribosyl)acetamidine + L-Glutamate (R04463, EC 6.3.5.3). Catalysed by phosphoribosylformylglycinamidine synthase: AXX16_1668.
- 2-(Formamido)-N1-(5'-phosphoribosyl)acetamidine <=> Aminoimidazole ribotide. ATP + 2-(Formamido)-N1-(5'-phosphoribosyl)acetamidine <=> ADP + Orthophosphate + Aminoimidazole ribotide (R04208, EC 6.3.3.1). Catalysed by phosphoribosylformylglycinamidine cyclo-ligase: AXX16_1774.
- Aminoimidazole ribotide <=> 5-Carboxyamino-1-(5-phospho-D-ribosyl)imidazole. ATP + Aminoimidazole ribotide + HCO3- <=> ADP + Orthophosphate + 5-Carboxyamino-1-(5-phospho-D-ribosyl)imidazole (R07404, EC 6.3.4.18). Catalysed by 5-(carboxyamino)imidazole ribonucleotide synthase: AXX16_4018.
- 5-Carboxyamino-1-(5-phospho-D-ribosyl)imidazole <=> 1-(5-Phospho-D-ribosyl)-5-amino-4-imidazolecarboxylate (R07405, EC 5.4.99.18). Catalysed by 5-(carboxyamino)imidazole ribonucleotide mutase: AXX16_4017.
- 1-(5-Phospho-D-ribosyl)-5-amino-4-imidazolecarboxylate <=> 1-(5'-Phosphoribosyl)-5-amino-4-(N-succinocarboxamide)-imidazole. ATP + 1-(5-Phospho-D-ribosyl)-5-amino-4-imidazolecarboxylate + L-Aspartate <=> ADP + Orthophosphate + 1-(5'-Phosphoribosyl)-5-amino-4-(N-succinocarboxamide)-imidazole (R04591, EC 6.3.2.6). Catalysed by phosphoribosylaminoimidazole-succinocarboxamide synthase: AXX16_1786.
- 1-(5'-Phosphoribosyl)-5-amino-4-(N-succinocarboxamide)-imidazole <=> 1-(5'-Phosphoribosyl)-5-amino-4-imidazolecarboxamide. 1-(5'-Phosphoribosyl)-5-amino-4-(N-succinocarboxamide)-imidazole <=> Fumarate + 1-(5'-Phosphoribosyl)-5-amino-4-imidazolecarboxamide (R04559, EC 4.3.2.2). Catalysed by adenylosuccinate lyase: AXX16_3261.
- 1-(5'-Phosphoribosyl)-5-amino-4-imidazolecarboxamide <=> 1-(5'-Phosphoribosyl)-5-formamido-4-imidazolecarboxamide. 10-Formyltetrahydrofolate + 1-(5'-Phosphoribosyl)-5-amino-4-imidazolecarboxamide <=> Tetrahydrofolate + 1-(5'-Phosphoribosyl)-5-formamido-4-imidazolecarboxamide (R04560, EC 2.1.2.3). Catalysed by phosphoribosylaminoimidazolecarboxamide formyltransferase / IMP cyclohydrolase: AXX16_0248.
- 5'-Phosphoribosylglycinamide <=> 5'-Phosphoribosyl-N-formylglycinamide. Formate + ATP + 5'-Phosphoribosylglycinamide <=> ADP + Orthophosphate + 5'-Phosphoribosyl-N-formylglycinamide (R06974, EC 6.3.1.21). Catalysed by phosphoribosylglycinamide formyltransferase 2: AXX16_2427.
- (2S,3S)-3-Hydroxy-2-methylbutanoyl-CoA <=> 2-Methylacetoacetyl-CoA. (2S,3S)-3-Hydroxy-2-methylbutanoyl-CoA + NAD+ <=> 2-Methylacetoacetyl-CoA + NADH + H+ (R04203, EC 1.1.1.35). Catalysed by 3-hydroxyacyl-CoA dehydrogenase / enoyl-CoA hydratase / 3-hydroxybutyryl-CoA epimerase: AXX16_1906; 3-hydroxyacyl-CoA dehydrogenase / enoyl-CoA hydratase / 3-hydroxybutyryl-CoA epimerase / enoyl-CoA isomerase: AXX16_0289.
- (2S,3S)-3-Hydroxy-2-methylbutanoyl-CoA <=> 2-Methylbut-2-enoyl-CoA. (2S,3S)-3-Hydroxy-2-methylbutanoyl-CoA <=> 2-Methylbut-2-enoyl-CoA + H2O (R04204, EC 4.2.1.17). Catalysed by enoyl-CoA hydratase: AXX16_2187; 3-hydroxyacyl-CoA dehydrogenase / enoyl-CoA hydratase / 3-hydroxybutyryl-CoA epimerase: AXX16_1906; 3-hydroxyacyl-CoA dehydrogenase / enoyl-CoA hydratase / 3-hydroxybutyryl-CoA epimerase / enoyl-CoA isomerase: AXX16_0289.
- 2-Octaprenyl-6-methoxy-1,4-benzoquinone <=> 2-Octaprenyl-3-methyl-6-methoxy-1,4-benzoquinone. 2-Octaprenyl-6-methoxy-1,4-benzoquinone + S-Adenosyl-L-methionine <=> 2-Octaprenyl-3-methyl-6-methoxy-1,4-benzoquinone + S-Adenosyl-L-homocysteine (R04990). Catalysed by demethylmenaquinone methyltransferase / 2-methoxy-6-polyprenyl-1,4-benzoquinol methylase: AXX16_0302.
- 2-Octaprenyl-3-methyl-5-hydroxy-6-methoxy-1,4-benzoquinone <=> Ubiquinone-8. 2-Octaprenyl-3-methyl-5-hydroxy-6-methoxy-1,4-benzoquinone + S-Adenosyl-L-methionine <=> Ubiquinone-8 + S-Adenosyl-L-homocysteine (R05614, EC 2.1.1.64). Catalysed by 2-polyprenyl-6-hydroxyphenyl methylase / 3-demethylubiquinone-9 3-methyltransferase: AXX16_2011.
- Ethanol <=> Acetaldehyde. Ethanol + Ubiquinone <=> Acetaldehyde + Ubiquinol (R09479, EC 1.1.5.5). Catalysed by alcohol dehydrogenase (quinone), cytochrome c subunit: AXX16_2551, AXX16_3163.
- meso-2,3-Butanediol <=> (R)-Acetoin. meso-2,3-Butanediol + NAD+ <=> (R)-Acetoin + NADH + H+ (R10505, EC 1.1.1.-). Catalysed by meso-butanediol dehydrogenase / (S,S)-butanediol dehydrogenase / diacetyl reductase: AXX16_3242.
- Tabtoxinine-beta-lactam <=> N1-Acetyl-tabtoxinine-beta-lactam. Acetyl-CoA + Tabtoxinine-beta-lactam <=> CoA + N1-Acetyl-tabtoxinine-beta-lactam (R10893, EC 2.3.1.-). Catalysed by acetyltransferase: AXX16_0275.
- Links Sinigrin and Sinigrin-6-phosphate. Sinigrin + Protein N(pi)-phospho-L-histidine <=> Sinigrin-6-phosphate + Protein histidine (R13791, EC 2.7.1.-). Catalysed by beta-glucoside PTS system EIICBA component: AXX16_0010, AXX16_2161.
- UDP-glucose <=> D-Glucose 1-phosphate. UTP + D-Glucose 1-phosphate <=> Diphosphate + UDP-glucose (R00289, EC 2.7.7.9). Catalysed by UTP--glucose-1-phosphate uridylyltransferase: AXX16_2672, AXX16_3606, AXX16_3607.
- D-Fructose <=> D-Fructose 6-phosphate. ATP + D-Fructose <=> ADP + D-Fructose 6-phosphate (R00760, EC 2.7.1.4). Catalysed by fructokinase: AXX16_1178, AXX16_4138.
- Sucrose <=> D-Fructose. Sucrose + H2O <=> D-Fructose + D-Glucose (R00801, EC 3.2.1.20, 3.2.1.26). Catalysed by alpha-glucosidase: AXX16_1709, AXX16_2886, AXX16_4127; beta-fructofuranosidase: AXX16_1175, AXX16_3221.
- UDP-glucose <=> alpha,alpha'-Trehalose 6-phosphate. UDP-glucose + alpha-D-Glucose 6-phosphate <=> UDP + alpha,alpha'-Trehalose 6-phosphate (R02737, EC 2.4.1.15). Catalysed by trehalose 6-phosphate synthase: AXX16_4571.
- Enzyme N6-(dihydrolipoyl)lysine + NAD+ <=> Enzyme N6-(lipoyl)lysine + NADH + H+ (R07618, EC 1.8.1.4). Catalysed by dihydrolipoyl dehydrogenase: AXX16_1340.
- Sinigrin-6-phosphate + H2O <=> Allyl isothiocyanate + Sulfate + D-Glucose 6-phosphate (R13792, EC 3.2.1.86). Catalysed by 6-phospho-beta-glucosidase: AXX16_0011, AXX16_1500, AXX16_2158, AXX16_2162.

## Other genes on the map
- AXX16_0776: Thiosulfate sulfurtransferase GlpE [K02439; EC 2.8.1.1]
- AXX16_3318: Phosphate:acyl-ACP acyltransferase PlsX [K03621; EC 2.3.1.274]
- AXX16_0113: Putative lipid carrier protein [K24843]

Name of this pathway: Biosynthesis of secondary metabolites - Serratia rubidaea
KEGG pathway srz01110

## Modules complete in this genome
- Valine/isoleucine biosynthesis, pyruvate => valine / 2-oxobutanoate => isoleucine (M00019)
- Cysteine biosynthesis, serine => cysteine (M00021)
- Shikimate pathway, phosphoenolpyruvate + erythrose-4P => chorismate (M00022)
- Tryptophan biosynthesis, chorismate => tryptophan (M00023)
- Phenylalanine biosynthesis, chorismate => phenylpyruvate => phenylalanine (M00024)
- Riboflavin biosynthesis, plants and bacteria, GTP => riboflavin/FMN/FAD (M00125)
- C10-C20 isoprenoid biosynthesis, bacteria (M00364)
- Histidine biosynthesis, PRPP => histidine (M00026)
- Glyoxylate cycle (M00012)
- Menaquinone biosynthesis, chorismate (+ polyprenyl-PP) => menaquinol (M00116)
- Ubiquinone biosynthesis, prokaryotes, chorismate (+ polyprenyl-PP) => ubiquinol (M00117)
- Pantothenate biosynthesis, valine/L-aspartate => pantothenate (M00119)
- Threonine biosynthesis, aspartate => homoserine => threonine (M00018)
- Heme biosynthesis, plants and bacteria, glutamate => heme (M00121)
- C5 isoprenoid biosynthesis, non-mevalonate pathway (M00096)
- Leucine biosynthesis, 2-oxoisovalerate => 2-oxoisocaproate (M00432)
- Siroheme biosynthesis, glutamyl-tRNA => siroheme (M00846)
- Pyrrolnitrin biosynthesis, tryptophan => pyrrolnitrin (M00790)
- dTDP-L-Rha biosynthesis, Glc-1P => dTDP-L-Rha (M00793)
- Aerobactin biosynthesis, lysine => aerobactin (M00918)
- Ubiquinone biosynthesis, O2-independent, prokaryotes, chorismate (+ polyprenyl-PP) => ubiquinol (M00989)
